1895719.0 (lanl/friendlyNets): One carbon pool by folate
Organism: Bacteroidales bacterium 45-6
7 reactions and 6 genes.
The model file names no subsystems; reactions are grouped by the subsystem or pathway that their identifiers have in BiGG, VMH, KEGG or MetaCyc, so a group may be only a fragment of its pathway.

1. 5-methyltetrahydrofolate:NADP+ oxidoreductase, EC 1.5.1.20
   NADP + 5-Methyltetrahydrofolate <-> NADPH + 5-10-Methylenetetrahydrofolate + H+  (cytosol)
   Genes: OJU54586.1

2. 5,10-methylenetetrahydrofolate:NADP+ oxidoreductase, EC 1.5.1.5
   NADP + 5-10-Methylenetetrahydrofolate <-> 5-10-Methenyltetrahydrofolate + NADPH  (cytosol)
   Genes: OJU55234.1

3. 5,10-Methenyltetrahydrofolate 5-hydrolase(decyclizing), EC 3.5.4.9
   H2O + 5-10-Methenyltetrahydrofolate <-> H+ + 10-Formyltetrahydrofolate  (cytosol)
   Genes: OJU55234.1

4. rxn03005, EC 2.1.2.2
   N-Formyl-GAR + 2 H+ + Tetrahydrofolate <-> GAR + H2O + 5-10-Methenyltetrahydrofolate  (cytosol)
   Genes: OJU53771.1

5. Formate:tetrahydrofolate ligase (ADP-forming), EC 6.3.4.3
   Tetrahydrofolate + ATP + Formate -> ADP + Phosphate + 10-Formyltetrahydrofolate  (cytosol)
   Genes: OJU54207.1

6. 5,6,7,8-Tetrahydrofolate:NADP+ oxidoreductase, EC 1.5.1.3
   NADP + Tetrahydrofolate <-> NADPH + H+ + Dihydrofolate  (cytosol)
   Genes: OJU55438.1 or OJU53020.1

7. Dihydrofolate:NADP+ oxidoreductase, EC 1.5.1.3
   Dihydrofolate + NADP <-> Folate + NADPH + H+  (cytosol)
   Genes: OJU55438.1 or OJU53020.1

Genes: OJU54586.1, OJU55234.1, OJU54207.1, OJU53771.1, OJU55438.1, OJU53020.1